Pathway: Sulfur relay system - Bacillus amyloliquefaciens TA208
KEGG pathway baz04122
Organism: Bacillus amyloliquefaciens TA208 (Prokaryotes > Bacteria > Bacilli > Bacillus)
Projected from a reference pathway through KEGG orthologs, so not all of it need apply to this organism.
Class: Genetic Information Processing > Folding, sorting and degradation

Ubiquitin and ubiquitin-like proteins (Ubls) are signalling messengers that control many cellular functions, such as cell proliferation, apoptosis, and DNA repair. It is suggested that Ub-protein modification evolved from prokaryotic sulfurtransfer systems. Molybdenum cofactor (Moco) and thiamin are sulfur-containing cofactors whose biosynthesis includes a key sulfur transfer step that uses unique sulfur carrier proteins, MoaD and ThiS. Ubiquitin, MoaD, and ThiS are all structurally related proteins whose C-termini are activated through adenylation by homologous E1-like enzymes. s2T biosynthesis may share similar chemistry with Moco and thiamin synthesis. In Saccharomyces cerevisiae, Urm1 and Uba4 function as part of a ubl protein conjugation system, though they have sequence homology to bacterial sulfur-transfer enzymes and the ability to function in sulfur transfer.

## Interactions and regulation (reference wiring, genes placed by orthology)
  Key: -> activation, -| inhibition, => induced expression, =| repressed expression, --- binding, -+- dissociation, ..> indirect effect, -/- lost interaction, ... state change.
  moaD --- moeB
  moaD -> moaE
  iscS/iscS3/nifS -> moeB
  iscS/iscS3/nifS -> thiI
  thiI --- thiF
  thiS -> thiF

## Genes
  iscS (BAMTA208_13510): cysteine desulfurase involved in tRNA thiolation [K04487; EC 2.8.1.7]
  iscS3 (BAMTA208_14495): cysteine desulfurase [K04487; EC 2.8.1.7]
  nifS (BAMTA208_13675): cysteine desulfurase [K04487; EC 2.8.1.7]
  trmU (BAMTA208_13505): tRNA-specific 2-thiouridylase MnmA [K00566; EC 2.8.1.13]
  moaE (BAMTA208_09995): molybdopterin synthase catalytic subunit [K03635; EC 2.8.1.12]
  moaA (BAMTA208_18590): molybdenum cofactor biosynthesis protein A [K03639; EC 4.1.99.22]
  moaD (BAMTA208_09990): molybdopterin synthase sulfur carrier subunit [K03636]
  moeB (BAMTA208_10010): thiamine/molybdopterin biosynthesis MoeB-like protein [K21029; EC 2.7.7.80]
  moaC (BAMTA208_02765): molybdenum cofactor biosynthesis protein MoaC [K03637; EC 4.6.1.17]
  moaB (BAMTA208_14430): molybdenum cofactor biosynthesis protein B [K03638; EC 2.7.7.75]
  thiI (BAMTA208_14490): thiamine biosynthesis protein ThiI [K03151; EC 2.8.1.4]
  thiS (BAMTA208_11760): Sulfur carrier for synthesis of hydroxyethylthiazole phosphate [K03154]
  thiF (BAMTA208_11750): thiamine/molybdopterin biosynthesis ThiF/MoeB-like protein [K03148; EC 2.7.7.73]
